One subsystem of Path2Models BMID000000140444, a genome-scale metabolic model of Haloterrigena turkmenica (strain ATCC 51198 / DSM 5511 / NCIMB 13204 / VKM B-1734): 1 reaction and 5 genes.
The model assigns no subsystems; reactions are grouped by the KEGG pathway of their KEGG reaction, so a group may be only a fragment of its pathway. Arrows are two-way because the pipeline did not curate directions.

1. FMNH2:NAD+ oxidoreductase, EC 1.5.1.-, 1.5.1.29, 1.5.1.39, 1.5.1.41, 1.5.1.42
   2 H(+) + NADH(2-) + flavin mononucleotide ⇌ FMNH2 + NAD(+)  (intracellular)
   Genes: MetaCyc_GH7B_3913_MONOMER or MetaCyc_GH7B_3923_MONOMER or MetaCyc_GH7B_1555_MONOMER or MetaCyc_GH7B_3425_MONOMER or MetaCyc_GH7B_3806_MONOMER

Genes: MetaCyc_GH7B_3913_MONOMER, MetaCyc_GH7B_3923_MONOMER, MetaCyc_GH7B_1555_MONOMER, MetaCyc_GH7B_3425_MONOMER, MetaCyc_GH7B_3806_MONOMER

Subsystem: Biosynthesis of type II polyketide products